Propanoate metabolism in Ruminococcus albus 7 = DSM 20455
Subsystem of AGORA 1.03 Ruminococcus albus 7 = DSM 20455, a genome-scale metabolic model of Ruminococcus albus 7 = DSM 20455. It holds 7 reactions and 11 genes.

1. Acetoacetyl Coenzyme A:Acetate Coa-Transferase, EC 6.2.1.16
   acetoacetate + ATP + CoA → Acetoacetyl-CoA + AMP + Diphosphate  (cytosol)
   Genes: (g.242552.CDS.3007 or g.242552.CDS.3066 or g.242552.CDS.1864 or g.242552.CDS.368 or g.242552.CDS.3790) and unknown gene

2. 3-Oxopropanoate:NADP+ oxidoreductase (decarboxylating, CoA-acetylating)
   CoA + 3-oxopropanoate + NADP+ ⇌ H+ + Malonyl-CoA + NADPH  (cytosol)
   Genes: g.242552.CDS.324

3. Malonyl CoA pyruvate carboxytransferase
   Malonyl-CoA + pyruvate ⇌ Acetyl-CoA + Oxaloacetate  (cytosol)
   Genes: g.242552.CDS.1174

4. S 2 Methyl 3 oxopropanoyl CoA pyruvate carboxyltransferase
   (S)-methylmalonyl-CoA(5-) + pyruvate ⇌ Oxaloacetate + Propanoyl-CoA  (cytosol)
   Genes: g.242552.CDS.1174

5. Phosphate acetyltransferase, EC 2.3.1.222, 2.3.1.8
   phosphate + Propanoyl-CoA → CoA + Propanoyl phosphate  (cytosol)
   Genes: g.242552.CDS.654

6. Propionate kinase, EC 2.7.2.15
   ADP + Propanoyl phosphate ⇌ ATP + propionate  (cytosol)
   Genes: g.242552.CDS.1728

7. 2-Oxobutanoate formate lyase, EC 2.3.1, 2.3.1.54
   2-Oxobutanoate + CoA → Formate + Propanoyl-CoA  (cytosol)
   Genes: g.242552.CDS.3181 or g.242552.CDS.3874